MetaCyc:L-glutamate biosynthesis V in an organism or community that the file does not name
Subsystem of Model Exported from COBRA Toolbox (emilpaulitz/PCM), a genome-scale metabolic model of an organism or community that the file does not name. It holds 3 reactions and 3 genes.

reaction | equation | compartment | EC | gene rule | PMID
R00021_EXP_1: L-glutamate:ferredoxin oxidoreductase (transaminating) | alpha-Ketoglutarate, 2-Oxoglutarate + Glutamine + 2 H+, proton + 2 Reduced ferredoxin + 0.30047 prot_G00454 -> 2 Glutamate + 2 Oxidized ferredoxin | chloroplast | 1.4.7.1 | ATBur_0_2G39900 | -
R00021_EXP_2: L-glutamate:ferredoxin oxidoreductase (transaminating) | alpha-Ketoglutarate, 2-Oxoglutarate + Glutamine + 2 H+, proton + 2 Reduced ferredoxin + 0.298873 prot_G01238 -> 2 Glutamate + 2 Oxidized ferredoxin | chloroplast | 1.4.7.1 | ATBur_0_5G13080 | -
R00021_EXP_3: L-glutamate:ferredoxin oxidoreductase (transaminating) | alpha-Ketoglutarate, 2-Oxoglutarate + Glutamine + 2 H+, proton + 2 Reduced ferredoxin + 0.40953 prot_G01503 -> 2 Glutamate + 2 Oxidized ferredoxin | chloroplast | 1.4.7.1 | ATBur_0_5G52300 | -

Genes: ATBur_0_2G39900, ATBur_0_5G13080, ATBur_0_5G52300